One subsystem of KBase model GCF_000016285.1, a genome-scale metabolic model of Allorhizobium ampelinum S4: 14 reactions and 19 genes.
The model file names no subsystems; reactions are grouped by the subsystem or pathway that their identifiers have in BiGG, VMH, KEGG or MetaCyc, so a group may be only a fragment of its pathway.

1. solanesyl-diphosphate:4-hydroxybenzoate nonaprenyltransferase, EC 2.5.1.39
   4-Hydroxybenzoate + Solanesyl diphosphate ⇌ PPi + H+ + Nonaprenyl-4-hydroxybenzoate  (cytosol)
   Genes: AVI_RS03850
   KEGG R07273

2. L-Tyrosine:2-oxoglutarate aminotransferase, EC 2.6.1.1, 2.6.1.5, 2.6.1.57
   2-Oxoglutarate + L-Tyrosine ⇌ L-Glutamate + p-hydroxyphenylpyruvate  (cytosol)
   Genes: (AVI_RS12440 and AVI_RS27985 and AVI_RS27780 and AVI_RS28330 and AVI_RS04210 and AVI_RS07420 and AVI_RS08890 and AVI_RS09700) or (AVI_RS15945 and AVI_RS11655 and AVI_RS05595 and AVI_RS23275)
   KEGG R00734

3. 4-Hydroxyphenylpyruvate:oxygen oxidoreductase (hydroxylating,decarboxylating), EC 1.13.11.27
   O2 + p-hydroxyphenylpyruvate ⇌ CO2 + Homogentisate  (cytosol)
   Genes: AVI_RS19300
   KEGG R02521

4. all-trans-octaprenyl-diphosphate:4-hydroxybenzoate 3-octaprenyltransferase, EC 2.5.1.-, 2.5.1.39
   4-Hydroxybenzoate + Farnesylfarnesylgeraniol → PPi + H+ + 3-Octaprenyl-4-hydroxybenzoate  (cytosol)
   Genes: AVI_RS03850
   KEGG R05615

5. 3-octaprenyl-4-hydroxybenzoate carboxy-lyase, EC 4.1.1.-
   H+ + 3-Octaprenyl-4-hydroxybenzoate → CO2 + 2-Octaprenylphenol  (cytosol)
   Genes: AVI_RS27790 or AVI_RS27795
   KEGG R04986

6. rxn03394, EC 1.14.13.-
   NADPH + O2 + H+ + 2-Octaprenylphenol → H2O + NADP + 2-Octaprenyl-6-hydroxyphenol  (cytosol)
   Genes: AVI_RS01595
   KEGG R04987

7. S-adenosyl-L-methionine:3-(all-trans-octaprenyl)benzene-1,2-diol 2-O-methyltransferase, EC 2.1.1.222
   S-Adenosyl-L-methionine + 2-Octaprenyl-6-hydroxyphenol ⇌ S-Adenosyl-homocysteine + H+ + 2-Octaprenyl-6-methoxyphenol  (cytosol)
   Genes: AVI_RS15665
   KEGG R04988

8. 3-demethylubiquinone-9 3-o-methyltransferase, EC 2.1.1.64
   S-Adenosyl-L-methionine + 2-Octaprenyl-3-methyl-5-hydroxy-6-methoxy-1,4-benzoquinone ⇌ S-Adenosyl-homocysteine + H+ + Ubiquinone-8  (cytosol)
   Genes: AVI_RS15665
   KEGG R05614

9. (1R,6R)-6-hydroxy-2-succinylcyclohexa-2,4-diene-1-carboxylate hydrolyase (2-succinylbenzoate-forming), EC 4.2.1.113
   SHCHC → H2O + Succinylbenzoate  (cytosol)
   KEGG R04031

10. O-Succinylbenzoate:CoA ligase (AMP-forming), EC 6.2.1.26
   ATP + CoA + Succinylbenzoate → PPi + AMP + H+ + Succinylbenzoyl-CoA  (cytosol)
   KEGG R04030

11. O-Succinylbenzoyl-CoA 1,4-dihydroxy-2-naphthoate-lyase, EC 4.1.3.36
   Succinylbenzoyl-CoA → CoA + 1-4-Dihydroxy-2-naphthoate  (cytosol)
   KEGG R04150

12. Chorismate hydroxymutase, EC 5.4.4.2, 5.4.99.6
   Chorismate → Isochorismate  (cytosol)
   KEGG R01717

13. rxn03397_c0, EC 2.1.1.201
   S-Adenosyl-L-methionine + 2-Octaprenyl-6-methoxy-1,4-benzoquinone → S-Adenosyl-homocysteine + H+ + 2-Octaprenyl-3-methyl-6-methoxy-1,4-benzoquinone  (cytosol)
   KEGG R04990

14. 2-Octaprenyl-3-methyl-6-methoxy-1,4-benzoquinone ,NADPH2:oxygen oxidoreductase, EC 1.14.13.-
   NADPH + O2 + H+ + 2-Octaprenyl-3-methyl-6-methoxy-1,4-benzoquinone → H2O + NADP + 2-Octaprenyl-3-methyl-5-hydroxy-6-methoxy-1,4-benzoquinone  (cytosol)
   Genes: AVI_RS16760
   KEGG R06146

Subsystem: Ubiquinone and other terpenoid-quinone biosynthesis